Cardiolipin Biosynthesis CL(22:5(4Z,7Z,10Z,13Z,16Z)/18:2(9Z,12Z)/22:5(7Z,10Z,13Z,16Z,19Z)/18:0) (SMP0095413, PW096434)

Organism: Rattus norvegicus
Category: Metabolic

Summary:
Cardiolipin (CL) is an important component of the inner mitochondrial membrane where it constitutes about 20% of the total lipid composition. It is essential for the optimal function of numerous enzymes that are involved in mitochondrial energy metabolism (Wikipedia). Cardiolipin biosynthesis occurs mainly in the mitochondria, but there also exists an alternative synthesis route for CDP-diacylglycerol that takes place in the endoplasmic reticulum. This second route may supplement this pathway. All membrane-localized enzymes are coloured dark green in the image. First, dihydroxyacetone phosphate (or glycerone phosphate) from glycolysis is used by the cytosolic enzyme glycerol-3-phosphate dehydrogenase [NAD(+)] to synthesize sn-glycerol 3-phosphate. Second, the mitochondrial outer membrane enzyme glycerol-3-phosphate acyltransferase esterifies an acyl-group to the sn-1 position of sn-glycerol 3-phosphate to form 1-acyl-sn-glycerol 3-phosphate (lysophosphatidic acid or LPA). Third, the enzyme 1-acyl-sn-glycerol-3-phosphate acyltransferase converts LPA into phosphatidic acid (PA or 1,2-diacyl-sn-glycerol 3-phosphate) by esterifying an acyl-group to the sn-2 position of the glycerol backbone. PA is then transferred to the inner mitochondrial membrane to continue cardiolipin synthesis. Fourth, magnesium-dependent phosphatidate cytidylyltransferase catalyzes the conversion of PA into CDP-diacylglycerol. Fifth, CDP-diacylglycerol--glycerol-3-phosphate 3-phosphatidyltransferase synthesizes phosphatidylglycerophosphate (PGP). Sixth, phosphatidylglycerophosphatase and protein-tyrosine phosphatase dephosphorylates PGP to form phosphatidylglycerol (PG). Last, cardiolipin synthase catalyzes the synthesis of cardiolipin by transferring a phosphatidyl group from a second CDP-diacylglycerol to PG. It requires a divalent metal cation cofactor.

Reactions:
1. NADH + Dihydroxyacetone phosphate + Hydrogen Ion => NAD + Glycerol 3-phosphate; enzyme: Glycerol-3-phosphate dehydrogenase [NAD(+)], cytoplasmic (Gpd1l)
2. Osbondoyl-CoA + Glycerol 3-phosphate => Coenzyme A + LPA(22:5(4Z,7Z,10Z,13Z,16Z)/0:0); enzyme: Glycerol-3-phosphate acyltransferase 2, mitochondrial (Gpat2)
3. Linoleoyl-CoA + LPA(22:5(4Z,7Z,10Z,13Z,16Z)/0:0) => Coenzyme A + PA(22:5(4Z,7Z,10Z,13Z,16Z)/18:2(9Z,12Z)); enzyme: 1-acylglycerol-3-phosphate O-acyltransferase 1
4. Transport: PA(22:5(4Z,7Z,10Z,13Z,16Z)/18:2(9Z,12Z)) [Mitochondrial Outer Membrane] => PA(22:5(4Z,7Z,10Z,13Z,16Z)/18:2(9Z,12Z)) [Mitochondrial Inner Membrane]
5. PA(22:5(4Z,7Z,10Z,13Z,16Z)/18:2(9Z,12Z)) + Cytidine triphosphate => CDP-DG(22:5(4Z,7Z,10Z,13Z,16Z)/18:2(9Z,12Z)) + Pyrophosphate; enzyme: Phosphatidate cytidylyltransferase (Cds2); EC 2.7.7.41
6. CDP-DG(22:5(4Z,7Z,10Z,13Z,16Z)/18:2(9Z,12Z)) + Glycerol 3-phosphate => Cytidine monophosphate + PGP(22:5(4Z,7Z,10Z,13Z,16Z)/18:2(9Z,12Z)); enzyme: CDP-diacylglycerol--glycerol-3-phosphate 3-phosphatidyltransferase (Pgs1); EC 2.7.8.5
7. Water + PGP(22:5(4Z,7Z,10Z,13Z,16Z)/18:2(9Z,12Z)) => PG(22:5(4Z,7Z,10Z,13Z,16Z)/18:2(9Z,12Z)) + Phosphate; enzyme: Phosphatidylglycerophosphatase and protein-tyrosine phosphatase 1 (Ptpmt1)
8. CDP-DG(22:5(7Z,10Z,13Z,16Z,19Z)/18:0) + PG(22:5(4Z,7Z,10Z,13Z,16Z)/18:2(9Z,12Z)) => Cytidine monophosphate + CL(22:5(4Z,7Z,10Z,13Z,16Z)/18:2(9Z,12Z)/22:5(7Z,10Z,13Z,16Z,19Z)/18:0); enzyme: Cardiolipin synthase (CMP-forming) (Crls1)

Linked pathways:
Glycolysis via Dihydroxyacetone phosphate

Proteins:
Phosphatidate cytidylyltransferase (Cds2, G3V8W2); Phosphatidylglycerophosphatase and protein-tyrosine phosphatase 1 (Ptpmt1, G3V7B6); CDP-diacylglycerol--glycerol-3-phosphate 3-phosphatidyltransferase (Pgs1, D4A5W8); Cardiolipin synthase (CMP-forming) (Crls1, Q5U2V5); Glycerol-3-phosphate dehydrogenase [NAD(+)] (Gpd1l, D3ZAP9); Glycerol-3-phosphate acyltransferase 2, mitochondrial (Gpat2, D3ZI76); 1-acylglycerol-3-phosphate O-acyltransferase 1

Metabolites:
CDP-DG(22:5(4Z,7Z,10Z,13Z,16Z)/18:2(9Z,12Z)); CDP-DG(22:5(7Z,10Z,13Z,16Z,19Z)/18:0); CL(22:5(4Z,7Z,10Z,13Z,16Z)/18:2(9Z,12Z)/22:5(7Z,10Z,13Z,16Z,19Z)/18:0); Coenzyme A; Cytidine monophosphate; Cytidine triphosphate; Dihydroxyacetone phosphate; Glycerol 3-phosphate; Hydrogen Ion; LPA(22:5(4Z,7Z,10Z,13Z,16Z)/0:0); Linoleoyl-CoA; NAD; NADH; Osbondoyl-CoA; PA(22:5(4Z,7Z,10Z,13Z,16Z)/18:2(9Z,12Z)); PG(22:5(4Z,7Z,10Z,13Z,16Z)/18:2(9Z,12Z)); PGP(22:5(4Z,7Z,10Z,13Z,16Z)/18:2(9Z,12Z)); Phosphate; Pyrophosphate; Water